Shewanella_sp_S7_bc7_testmultiplegenomes (TheMEMOLab/SalmonMicrobialGenomeAtlas_SMGA): Aminosugar metabolism
Organism: Shewanella sp. S7
9 reactions and 15 genes.

- N-acetyl-D-mannosamine + H2O + Phosphoenolpyruvate → N-acetylneuraminate + phosphate in the cytosol. N-acetylneuraminate synthase, encoded by Shewanella_sp._S7_bc7__testmultiplegenomes.RAST.CDS.1035.
- N-acetyl-D-glucosamine 6-phosphate(2-) + H2O → Acetate + D-Glucosamine 6-phosphate in the cytosol. N-Acetylglucosamine-6-Phosphate Deacetylase (EC 3.5.1.25), encoded by Shewanella_sp._S7_bc7__testmultiplegenomes.RAST.CDS.3794.
- D-Glucosamine 6-phosphate + H2O → D-Fructose 6-phosphate + Ammonium in the cytosol. Glucosamine-6-Phosphate Deaminase (EC 3.5.99.6), encoded by Shewanella_sp._S7_bc7__testmultiplegenomes.RAST.CDS.3793.
- D-Fructose 6-phosphate + L-glutamine → D-Glucosamine 6-phosphate + L-glutamate in the cytosol. Glutamine-Fructose-6-Phosphate Transaminase (EC 2.6.1.16), encoded by Shewanella_sp._S7_bc7__testmultiplegenomes.RAST.CDS.2569.
- N-Acetyl-D-galactosamine 6-phosphate + H2O → Acetate + D-galactosamine-6-phosphate in the cytosol. N-acetylgalactosamine-6-phosphate amidohydrolase, encoded by Shewanella_sp._S7_bc7__testmultiplegenomes.RAST.CDS.3794.
- N,N-diacetylchitobiose + H2O ⇌ 2 N-acetyl-D-glucosamine in the cytosol. Hexosaminidase (EC 3.2.1.52), encoded by Shewanella_sp._S7_bc7__testmultiplegenomes.RAST.CDS.495 or Shewanella_sp._S7_bc7__testmultiplegenomes.RAST.CDS.4044 or Shewanella_sp._S7_bc7__testmultiplegenomes.RAST.CDS.3791.
- N-Acetyl-D-glucosamine 1-phosphate + H+ + UTP → Diphosphate + UDP-N-acetyl-alpha-D-glucosamine(2-) in the cytosol. UDP-N-Acetylglucosamine Diphosphorylase (EC 2.7.7.23), encoded by (Shewanella_sp._S7_bc7__testmultiplegenomes.RAST.CDS.2572 or Shewanella_sp._S7_bc7__testmultiplegenomes.RAST.CDS.2681 or Shewanella_sp._S7_bc7__testmultiplegenomes.RAST.CDS.2682) and (Shewanella_sp._S7_bc7__testmultiplegenomes.RAST.CDS.2682 or Shewanella_sp._S7_bc7__testmultiplegenomes.RAST.CDS.2572 or Shewanella_sp._S7_bc7__testmultiplegenomes.RAST.CDS.2681).
- (R)-3-Hydroxytetradecanoyl-[acyl-carrier protein] + UDP-N-acetyl-alpha-D-glucosamine(2-) ⇌ acyl carrier protein + UDP-3-O-(3-hydroxytetradecanoyl)-N-acetylglucosamine in the cytosol. UDP-N-acetylglucosamine acyltransferase (EC 2.3.1.129), encoded by Shewanella_sp._S7_bc7__testmultiplegenomes.RAST.CDS.4112 or (Shewanella_sp._S7_bc7__testmultiplegenomes.RAST.CDS.4360 or Shewanella_sp._S7_bc7__testmultiplegenomes.RAST.CDS.2962 or Shewanella_sp._S7_bc7__testmultiplegenomes.RAST.CDS.2963).
- Phosphoenolpyruvate + UDP-N-acetyl-alpha-D-glucosamine(2-) ⇌ phosphate + UDP-N-acetyl-3-O-(1-carboxyvinyl)-D-glucosamine in the cytosol. UDP-N-acetylglucosamine 1-carboxyvinyltransferase (EC 2.5.1.7), encoded by Shewanella_sp._S7_bc7__testmultiplegenomes.RAST.CDS.3271.